pyrimidine ribonucleosides salvage II in Stanieria cyanosphaera
Subsystem of Stanieria-Cyanosphaera (paromita98/RECONSTRUCTION-OF-GENOME-SCALE-METABOLIC-MODEL), a genome-scale metabolic model of Stanieria cyanosphaera. It holds 5 reactions and 3 genes.

- H2O + H+ + Cytidine -> NH3 + Uridine in the cytosol. Cytidine aminohydrolase (EC 3.5.4.5, 3.5.4.14), no gene assigned.
- H2O + Uridine <-> Uracil + D-Ribose in the cytosol. Uridine ribohydrolase (EC 3.2.2.3), encoded by NC_019748_1_170073_168559 or NC_019748_1_2740869_2739424 or NC_019748_1_2811895_2810153.
- H2O + Uridine <-> Uracil + beta-D-Ribofuranose in the cytosol. Uridine ribohydrolase (EC 3.2.2.3), encoded by NC_019748_1_170073_168559 or NC_019748_1_2740869_2739424 or NC_019748_1_2811895_2810153.
- H2O + H+ + Deoxycytidine -> NH3 + Deoxyuridine in the cytosol. Deoxycytidine aminohydrolase (EC 3.5.4.5, 3.5.4.14), no gene assigned.
- H2O + H+ + 5'-Deoxy-5-fluorocytidine -> NH3 + Doxifluridine in the cytosol. 5'-deoxy-5-fluorocytidine aminohydrolase (EC 3.5.4.5, 3.5.4.14), no gene assigned.

Genes: NC_019748_1_170073_168559, NC_019748_1_2740869_2739424, NC_019748_1_2811895_2810153